Propanoate metabolism in [Clostridium] sp. CAG:273 (metagenomic species pangenome msp_1033)
Subsystem of Gut microbiome atlas model msp_1033, a genome-scale metabolic model of [Clostridium] sp. CAG:273 (metagenomic species pangenome msp_1033). It holds 7 reactions.
The model file names no subsystems; reactions are grouped by the subsystem or pathway that their identifiers have in BiGG, VMH, KEGG or MetaCyc, so a group may be only a fragment of its pathway.

reaction | equation | compartment | EC | gene rule | PMID
2-Hydroxybutyrate:NAD+ oxidoreductase | NADH + H+ + 2-Oxobutyrate -> NAD + 2-Hydroxybutyrate | cytosol | 1.1.1.27 | - | -
Glycerone-phosphate phospho-lyase | Glycerone-phosphate -> Phosphate + H+ + 2-Oxopropanal | cytosol | 4.2.3.3 | - | -
Propane-1,2-diol:NAD+ oxidoreductase | NADH + H+ + L-Lactaldehyde -> NAD + 1,2-Propanediol | cytosol | 1.1.1.77 | - | -
Acetyl-CoA:formate C-acetyltransferase | CoA + 2-Oxobutyrate -> Formate + Propionyl-CoA | cytosol | 2.3.1.54 | - | -
acetyl-CoA:phosphate acetyltransferase | Phosphate + H+ + Propionyl-CoA <-> CoA + Propionyl phosphate | cytosol | 2.3.1.8 | - | -
ATP:acetate phosphotransferase | ADP + Propionyl phosphate -> ATP + H+ + Propionate | cytosol | 2.7.2.1, 2.7.2.15 | - | -
2-oxobutanoate:ferredoxin 2-oxidoreductase (CoA-propanoylating) | CoA + 2-Oxobutyrate + 2 Oxidizedferredoxin <-> CO2 + 2 H+ + Propionyl-CoA + 2 Reducedferredoxin | cytosol | 1.2.7.1, 1.2.7.2 | - | -